Xenobiotics metabolism in Escherichia coli KTE187
Subsystem of AGORA2 Escherichia coli KTE187, a genome-scale metabolic model of Escherichia coli KTE187, version 2.01. It holds 36 reactions and 43 genes.

1. 2-Aryl-2-methylmalonate carboxy-lyase
   2-Aryl-2-methylmalonate + H+ ⇌ 2-Arylpropionate + CO2  (cytosol)
   Genes: A13K_RS08285 or WP_001283506.1

2. alcophosphamide:NAD+ oxidoreductase
   Aldophosphamide + H+ + NADH ⇌ Alcophosphamide + NAD+  (cytosol)
   Genes: A13K_RS17435 or A13K_RS20840 or A13K_RS18855 or WP_000737369.1 or WP_001528388.1 or A13K_RS02455 or A13K_RS13270 or A13K_RS00755 or WP_000234746.1 or A13K_RS14130

3. 2-carboxybenzaldehyde dehydrogenase
   H2O + NAD+ + o-Formylbenzoic acid ⇌ 2 H+ + NADH + Phthalate  (cytosol)
   Genes: WP_000799949.1 or A13K_RS03250 or WP_001289179.1

4. Cyclohexylamine:oxygen oxidoreductase (deaminating)
   Cyclohexylamine + H2O + O2 → Cyclohexanone + Hydrogen peroxide + Ammonium  (cytosol)
   Genes: A13K_RS07415 or WP_001094473.1

5. cis-3-Chloro-2-propene-1-ol:NAD+ oxidoreductase
   cis-3-Chloro-2-propene-1-ol + NAD+ ⇌ cis-3-Chloroallyl aldehyde + H+ + NADH  (cytosol)
   Genes: A13K_RS17435 or WP_000737369.1 or A13K_RS18855 or A13K_RS20840 or WP_001528388.1 or A13K_RS13270 or A13K_RS02455 or WP_000234746.1 or A13K_RS14130 or A13K_RS00755

6. Cephalosporin-C acetylhdrolase
   Cephalosporin C + H2O ⇌ Acetate + Deacetylcephalosporin C + H+  (cytosol)
   Genes: WP_001298606.1

7. Malonyl-CoA:3,4-dichloroaniline N-malonyltransferase
   3,4-Dichloroaniline + Malonyl-CoA ⇌ N-(3,4-Dichlorophenyl)-malonamate + CoA  (cytosol)
   Genes: A13K_RS13340 or WP_000187876.1

8. Dichloromethane chloride-lyase (chloride-hydrolysing)
   Dichloromethane + H2O ⇌ 2 Hydrochloric Acid + formaldehyde  (cytosol)
   Genes: WP_000281682.1 or A13K_RS05070 or A13K_RS01360

9. formaldehyde:NAD+ oxidoreductase (mycothiol-formylating)
   formaldehyde + Mycothiol + NAD+ ⇌ H+ + NADH + S-Formylmycothiol  (cytosol)
   Genes: WP_000799949.1 or A13K_RS03250 or WP_001289179.1

10. 5,6-dihydro-5-fluorouracil amidohydrolase
   5,6-Dihydro-5-fluorouracil + H2O ⇌ alpha-Fluoro-beta-ureidopropionic acid + H+  (cytosol)
   Genes: A13K_RS10430 or A13K_RS21420

11. 5-deoxy-5-fluorocytidine aminohydrolase
   5-Deoxy-5-fluorocytidine + H2O + H+ ⇌ 5-Deoxy-5-fluorouridine + Ammonium  (cytosol)
   Genes: A13K_RS17980

12. N-Formimino-L-aspartate iminohydrolase
   H2O + N-Formimino-L-aspartate ⇌ N-Formyl-L-aspartate + Ammonium  (cytosol)
   Genes: A13K_RS18050

13. ATP:5-fluorodeoxyuridine 5-phosphotransferase
   5-Fluorodeoxyuridine + ATP ⇌ 5-Fluorodeoxyuridine monophosphate + ADP  (cytosol)
   Genes: WP_001173653.1

14. fluoroacetaldehyde:L-threonine aldehydetransferase
   Fluoroacetaldehyde + L-threonine ⇌ 4-Fluoro-L-threonine + Acetaldehyde  (cytosol)
   Genes: WP_000237951.1

15. ATP:5-fluorouridine 5-phosphotransferase
   5-Fluorouridine + ATP ⇌ 5-Fluorouridine monophosphate + ADP  (cytosol)
   Genes: A13K_RS06510 or WP_000808349.1

16. 5-fluorouridine monophosphate:diphosphate phospho-alpha-D-ribosyl-transferase
   5-Fluorouracil + H+ + 5-Phospho-alpha-D-ribose 1-diphosphate ⇌ 5-Fluorouridine monophosphate + Diphosphate  (cytosol)
   Genes: WP_000334221.1 or A13K_RS08530

17. ATP:guanidinoethyyl-methyl-phosphate phosphotransferase
   ATP + Guanidinoethyl methyl phosphate ⇌ ADP + H+ + N-Phosphoguanidinoethyl methyl phosphate  (cytosol)
   Genes: WP_001296288.1 or A13K_RS07770

18. 4-Hydroxybenzoylformate carboxy-lyase
   4-Hydroxybenzoylformate + H+ ⇌ 4-Hydroxybenzaldehyde (iJN746) + CO2  (cytosol)
   Genes: A13K_RS0123350

19. Trichloroethanol:NAD+ Oxidoreductase, EC 1.1.1.1
   Chloral Hydrate + H+ + NADH → Trichloroethanol + H2O + NAD+  (cytosol)
   Genes: A13K_RS17435 or A13K_RS20840 or A13K_RS18855 or WP_000737369.1 or WP_001528388.1 or A13K_RS13270 or A13K_RS02455 or A13K_RS00755 or WP_000234746.1 or A13K_RS14130

20. 4-Hydroxymethylsalicylaldehyde: NAD+ Oxidoreductase
   2-Hydroxy-4-hydroxymethyl-benzaldehyde + H2O + NAD+ ⇌ 4-Hydroxymethylsalicylate + 2 H+ + NADH  (cytosol)
   Genes: WP_001289179.1 or A13K_RS03250 or WP_000799949.1

21. 1-Hydroxy-2-naphthaldehyde: NAD+ Oxidoreductase
   1-Hydroxy-2-naphthaldehyde + H2O + NAD+ ⇌ 1-Hydroxy-2-naphthoate + 2 H+ + NADH  (cytosol)
   Genes: WP_001289179.1 or WP_000799949.1 or A13K_RS03250

22. 2-hydroxy-6-oxocyclohexane-1-carbonyl-CoA hydrolase (decyclizing)
   6-Oxo-2-hydroxycyclohexane-1-carboxyl-CoA + H2O ⇌ 3-Hydroxypimelyl-CoA + H+  (cytosol)
   Genes: A13K_RS18780 or A13K_RS09280

23. 4-hydroxy-5-phenyltetrahydro-1,3-oxazin-2-one:NAD+ oxidoreductase
   4-Hydroxy-5-phenyltetrahydro-1,3-oxazin-2-one + NAD+ ⇌ 5-Phenyl-1,3-oxazinane-2,4-dione + H+ + NADH  (cytosol)
   Genes: A13K_RS13270 or A13K_RS02455 or WP_001528388.1 or WP_000234746.1 or A13K_RS00755 or A13K_RS14130 or A13K_RS17435 or A13K_RS20840 or A13K_RS18855 or WP_000737369.1

24. 3-Isopropylbut-3-enoyl-CoA thioesterase
   3-Isopropylbut-3-enoyl-CoA + H2O ⇌ 3-Isopropylbut-3-enoic acid + CoA + 2 H+  (cytosol)
   Genes: A13K_RS18780 or A13K_RS09280

25. 2-Ketocyclohexane-1-carboxyl-CoA Hydrolase
   2-Oxocyclohexane-1-carbonyl-CoA + H2O ⇌ 2 H+ + Pimeloyl-CoA  (cytosol)
   Genes: A13K_RS09280 or A13K_RS18780

26. ATP:5-methyldeoxycytidine-5-phosphate phosphotransferase
   ATP + Deoxy-5-methylcytidylate ⇌ 5-Methyldeoxycytidine diphosphate + ADP  (cytosol)
   Genes: WP_000224573.1

27. 3-Methylsalicylaldehyde: NAD+ Oxidoreductase
   H2O + 2-Hydroxy-3-methylbenzaldehyde + NAD+ ⇌ 3-Methylsalicylate + 2 H+ + NADH  (cytosol)
   Genes: WP_001289179.1 or A13K_RS03250 or WP_000799949.1

28. 1-Naphthaldehyde: NAD+ Oxidoreductase
   1-Naphthaldehyde + H2O + NAD+ ⇌ alpha-Naphthoic acid + 2 H+ + NADH  (cytosol)
   Genes: WP_001289179.1 or A13K_RS03250 or WP_000799949.1

29. 2-Naphthaldehyde: NAD+ Oxidoreductase
   2-Naphthaldehyde + H2O + NAD+ ⇌ beta-Naphthoic acid + 2 H+ + NADH  (cytosol)
   Genes: WP_001289179.1 or A13K_RS03250 or WP_000799949.1

30. Penicillin hydrolase
   H2O + Penicillin ⇌ H+ + Penicilloic acid  (cytosol)
   Genes: A13K_RS21420 or A13K_RS10430

31. Pentanamide amidohydrolase
   H2O + Pentanamide ⇌ Valeric Acid + Ammonium  (cytosol)
   Genes: WP_001533078.1

32. Penicillin G Hydrolase
   H2O + Penicillin G → Benzylpenicilloic acid + H+  (cytosol)
   Genes: A13K_RS10430 or A13K_RS21420

33. 2-phenyl-1,3-propanediol monocarbamate:NAD+ oxidoreductase
   2-Phenyl-1,3-propanediol monocarbamate + NAD+ ⇌ 3-Carbamoyl-2-phenylpropionaldehyde + H+ + NADH  (cytosol)
   Genes: A13K_RS02455 or A13K_RS13270 or WP_001528388.1 or WP_000234746.1 or A13K_RS14130 or A13K_RS00755 or A13K_RS17435 or A13K_RS18855 or A13K_RS20840 or WP_000737369.1

34. trans-3-Chloro-2-propene-1-ol:NAD+ oxidoreductase
   NAD+ + trans-3-Chloro-2-propene-1-ol ⇌ H+ + NADH + trans-3-Chloroallyl aldehyde  (cytosol)
   Genes: WP_001528388.1 or A13K_RS02455 or A13K_RS13270 or WP_000234746.1 or A13K_RS14130 or A13K_RS00755 or A13K_RS17435 or A13K_RS18855 or A13K_RS20840 or WP_000737369.1

35. 6-thioinosine 5-monophosphate:NAD+ oxidoreductase
   6-Thioinosine 5-monophosphate + H2O + NAD+ ⇌ 6-Thioxanthine 5-monophosphate + H+ + NADH  (cytosol)
   Genes: WP_001296289.1

36. ATP:viomycin O-phosphotransferase
   ATP + Viomycin ⇌ ADP + H+ + O-Phosphoviomycin  (cytosol)
   Genes: WP_000002907.1 or A13K_RS22080

Genes: A13K_RS08285, WP_001283506.1, A13K_RS17435, A13K_RS20840, A13K_RS18855, WP_000737369.1, WP_001528388.1, A13K_RS02455, A13K_RS13270, A13K_RS00755, WP_000234746.1, A13K_RS14130, WP_000799949.1, A13K_RS03250, WP_001289179.1, A13K_RS07415, WP_001094473.1, WP_001298606.1, A13K_RS13340, WP_000187876.1, WP_000281682.1, A13K_RS05070, A13K_RS01360, A13K_RS10430, A13K_RS21420, A13K_RS17980, A13K_RS18050, WP_001173653.1, WP_000237951.1, A13K_RS06510, WP_000808349.1, WP_000334221.1, A13K_RS08530, WP_001296288.1, A13K_RS07770, A13K_RS0123350, A13K_RS18780, A13K_RS09280, WP_000224573.1, WP_001533078.1, WP_001296289.1, WP_000002907.1, A13K_RS22080